Pathway: Glutathione metabolism - Shigella flexneri 8401 (serotype 5b)
KEGG pathway sfv00480
Organism: Shigella flexneri 8401 (serotype 5b) (Prokaryotes > Bacteria > Enterobacteria > Shigella)
Derived from the reference map by orthology, which does not show that the pathway is active here.
Class: Metabolism > Metabolism of other amino acids

Glutathione biosynthesis, glutamate => glutathione (module M00118, complete in this genome):
1) L-Glutamate => gamma-L-Glutamyl-L-cysteine. ATP + L-Glutamate + L-Cysteine <=> ADP + Orthophosphate + gamma-L-Glutamyl-L-cysteine (R00894, EC 6.3.2.2). Catalysed by glutamate---cysteine ligase: gshA (SFV_2816); glutamate---cysteine ligase / carboxylate-amine ligase: ybdK (SFV_0521).
2) gamma-L-Glutamyl-L-cysteine => Glutathione. ATP + gamma-L-Glutamyl-L-cysteine + Glycine <=> ADP + Orthophosphate + Glutathione (R00497, EC 6.3.2.3). Catalysed by glutathione synthase: gshB (SFV_3001).

Further reactions:
* 5-Oxoproline => L-Glutamate. ATP + 5-Oxoproline + 2 H2O <=> ADP + Orthophosphate + L-Glutamate (R00251, EC 3.5.2.9). Catalysed by 5-oxoprolinase (ATP-hydrolysing) subunit A: ybgL (SFV_0622); 5-oxoprolinase (ATP-hydrolysing) subunit B: ybgJ (SFV_0624).
* NADPH + Glutathione disulfide => NADP+ + Glutathione. 2 Glutathione + NADP+ <=> Glutathione disulfide + NADPH + H+ (R00115, EC 1.8.1.7). Catalysed by glutathione reductase (NADPH): gor (SFV_3512).
* Glutathione => Glutathione disulfide. Hydrogen peroxide + 2 Glutathione <=> Glutathione disulfide + 2 H2O (R00274, EC 1.11.1.9). Catalysed by glutathione peroxidase: btuE (SFV_1513).
* Glutathione => Cys-Gly + L-Glutamate. Glutathione + H2O <=> Cys-Gly + L-Glutamate (R00494, EC 3.4.19.13). Catalysed by gamma-glutamyltranspeptidase / glutathione hydrolase: ggt (SFV_3450).
* Cys-Gly => Glycine + L-Cysteine. Cys-Gly + H2O <=> L-Cysteine + Glycine (R00899, EC 3.4.11.1, 3.4.11.2, 3.4.11.23, 3.4.13.-). Catalysed by leucyl aminopeptidase: pepA (SFV_4233); aminopeptidase N: pepN (SFV_0934); dipeptidase D: pepD (SFV_0293); PepB aminopeptidase: pepB (SFV_2571).
* Glutathione + L-Amino acid => (5-L-Glutamyl)-L-amino acid + Cys-Gly. Glutathione + L-Amino acid <=> Cys-Gly + (5-L-Glutamyl)-L-amino acid (R01262, EC 2.3.2.2). Catalysed by gamma-glutamyltranspeptidase / glutathione hydrolase: ggt.
* Spermidine + Glutathione => Glutathionylspermidine. ATP + Glutathione + Spermidine <=> ADP + Orthophosphate + Glutathionylspermidine (R01917, EC 6.3.1.8). Catalysed by glutathionylspermidine amidase/synthetase: gsp (SFV_3041).
* Glutathionylspermidine => Spermidine + Glutathione. Glutathionylspermidine + H2O <=> Glutathione + Spermidine (R01918, EC 3.5.1.78). Catalysed by glutathionylspermidine amidase/synthetase: gsp.
* RX + Glutathione => R-S-Glutathione. RX + Glutathione <=> Halide + R-S-Glutathione (R03522, EC 2.5.1.18). Catalysed by glutathione S-transferase: yliJ (SFV_0821), gst (SFV_1652), yfcF (SFV_2368).
* R-S-Glutathione => R-S-Cysteinylglycine + L-Glutamate. R-S-Glutathione + H2O <=> R-S-Cysteinylglycine + L-Glutamate (R03916, EC 2.3.2.2). Catalysed by gamma-glutamyltranspeptidase / glutathione hydrolase: ggt.
* R-S-Cysteinylglycine => S-Substituted L-cysteine + Glycine. R-S-Cysteinylglycine + H2O <=> S-Substituted L-cysteine + Glycine (R04951, EC 3.4.11.1, 3.4.11.2, 3.4.11.23, 3.4.13.-). Catalysed by leucyl aminopeptidase: pepA; aminopeptidase N: pepN; dipeptidase D: pepD; PepB aminopeptidase: pepB.
* Glutathione <=> Cys-Gly + 5-Oxoproline (R11861, EC 4.3.2.7). Catalysed by glutathione-specific gamma-glutamylcyclotransferase: chaC (SFV_1234).
* NADP+ => NADPH. Isocitrate + NADP+ <=> 2-Oxoglutarate + CO2 + NADPH + H+ (R00267, EC 1.1.1.42). Catalysed by isocitrate dehydrogenase: icdA (SFV_1171).
* NADP+ => NADPH. 6-Phospho-D-gluconate + NADP+ <=> D-Ribulose 5-phosphate + CO2 + NADPH + H+ (R01528, EC 1.1.1.44). Catalysed by 6-phosphogluconate dehydrogenase: gnd (SFV_2089).
* NADP+ => NADPH. beta-D-Glucose 6-phosphate + NADP+ <=> D-Glucono-1,5-lactone 6-phosphate + NADPH + H+ (R02736, EC 1.1.1.363, 1.1.1.49). Catalysed by glucose-6-phosphate 1-dehydrogenase: zwf (SFV_1854).
* L-Ornithine => Putrescine. L-Ornithine <=> Putrescine + CO2 (R00670, EC 4.1.1.17). Catalysed by ornithine decarboxylase: speC (SFV_3024).
* Putrescine => Spermidine. S-Adenosylmethioninamine + Putrescine <=> 5'-Methylthioadenosine + Spermidine (R01920, EC 2.5.1.16). Catalysed by spermidine synthase: speE (SFV_0112).
* Cadaverine => Aminopropylcadaverine. S-Adenosylmethioninamine + Cadaverine <=> 5'-Methylthioadenosine + Aminopropylcadaverine (R08359, EC 2.5.1.16). Catalysed by spermidine synthase: speE.

Modules complete in this genome:
* Glutathione biosynthesis, glutamate => glutathione (M00118)
